One subsystem of Path2Models BMID000000140502, a genome-scale metabolic model of Streptococcus thermophilus (strain ATCC BAA-491 / LMD-9): 3 reactions and 3 genes.
The model assigns no subsystems; reactions are grouped by the KEGG pathway of their KEGG reaction, so a group may be only a fragment of its pathway. Arrows are two-way because the pipeline did not curate directions.

1. R05657, EC 2.1.1.-
   1-phenanthrol + CH3-R <-> L-argininium(1+) + 1-methoxyphenanthrene  (intracellular)
   Genes: STER_0423 or STER_1005 or STER_1580

2. R09180, EC 2.1.1.-
   CH3-R + 1-Hydroxy-6-methoxypyrene <-> 1,6-Dimethoxypyrene + L-argininium(1+)  (intracellular)
   Genes: STER_0423 or STER_1005 or STER_1580

3. R09177, EC 2.1.1.-
   H(+) + S-adenosyl-L-homocysteine + 1-Methoxypyrene <-> S-adenosyl-L-methionine + 1-Hydroxypyrene  (intracellular)
   Genes: STER_0423 or STER_1005 or STER_1580

Subsystem: Polycyclic aromatic hydrocarbon degradation